One subsystem of I49 (AGStecher/OMM12-Resource), a genome-scale metabolic model of Limosilactobacillus reuteri: 19 reactions and 1 gene.

reaction | equation | compartment | EC | gene rule | PMID
Succinyl-CoA:acetyl-CoA C-acyltransferase | CoA + 3-Oxoadipyl-CoA → Acetyl-CoA + Succinyl-CoA | cytosol | 2.3.1.9, 2.3.1.16 | QQR15524_1 | -
acetyl-CoA:propanoyl-CoA 2-C-acetyltransferase | Acetyl-CoA + Propionyl-CoA ⇌ CoA + 2-Methylacetoacetyl-CoA | cytosol | 2.3.1.9, 2.3.1.16 | QQR15524_1 | -
butanoyl-CoA:acetyl-CoA C-butanoyltransferase | Acetyl-CoA + Butyryl-CoA ⇌ CoA + 3-Oxohexanoyl-CoA | cytosol | 2.3.1.9, 2.3.1.16 | QQR15524_1 | -
Octanoyl-CoA:acetyl-CoA C-acyltransferase | Acetyl-CoA + Octanoyl-CoA ⇌ CoA + 3-Oxodecanoyl-CoA | cytosol | 2.3.1.9, 2.3.1.16 | QQR15524_1 | -
myristoyl-CoA:acetylCoA C-myristoyltransferase | Acetyl-CoA + Myristoyl-CoA ⇌ CoA + 3-Oxopalmitoyl-CoA | cytosol | 2.3.1.9, 2.3.1.16 | QQR15524_1 | -
Decanoyl-CoA:acetyl-CoA C-acyltransferase | Acetyl-CoA + Decanoyl-CoA ⇌ CoA + 3-Oxododecanoyl-CoA | cytosol | 2.3.1.9, 2.3.1.16 | QQR15524_1 | -
Hexanoyl-CoA:acetyl-CoA C-acyltransferase | Acetyl-CoA + Hexanoyl-CoA ⇌ CoA + 3-Oxooctanoyl-CoA | cytosol | 2.3.1.9, 2.3.1.16 | QQR15524_1 | -
rxn03796 | CoA + Benzoyl acetyl-CoA ⇌ H+ + Acetyl-CoA + Benzoyl-CoA | cytosol | 2.3.1.9, 2.3.1.16 | QQR15524_1 | -
Acyl-CoA:acetyl-CoA C-acyltransferase | Acetyl-CoA + Acyl-CoA ⇌ CoA + 3-Oxoacyl-CoA | cytosol | 2.3.1.9, 2.3.1.16 | QQR15524_1 | -
Lauroyl-CoA:acetyl-CoA C-acyltransferase | Acetyl-CoA + Lauroyl-CoA ⇌ CoA + 3-Oxotetradecanoyl-CoA | cytosol | 2.3.1.9, 2.3.1.16 | QQR15524_1 | -
rxn07681 | Acetyl-CoA + OPC6-CoA ⇌ CoA + 3-Oxo-OPC8-CoA | cytosol | 2.3.1.9, 2.3.1.16 | QQR15524_1 | -
rxn07685 | Acetyl-CoA + OPC4-CoA ⇌ CoA + 3-Oxo-OPC6-CoA | cytosol | 2.3.1.9, 2.3.1.16 | QQR15524_1 | -
rxn07689 | Acetyl-CoA + (+)-7-Isojasmonic acid CoA ⇌ CoA + 3-Oxo-OPC4-CoA | cytosol | 2.3.1.9, 2.3.1.16 | QQR15524_1 | -
rxn07727 | Acetyl-CoA + (4Z,7Z,10Z,13Z,16Z,19Z)-Docosahexaenoyl-CoA ⇌ CoA + (6Z,9Z,12Z,15Z,18Z,21Z)-3-Oxotetracosahexa-6,9,12,15,18,21-enoyl-CoA | cytosol | 2.3.1.9, 2.3.1.16 | QQR15524_1 | -
rxn07743 | Acetyl-CoA + (4Z,7Z,10Z,13Z,16Z)-Docosapentaenoyl-CoA ⇌ CoA + (6Z,9Z,12Z,15Z,18Z)-3-Oxotetracosapenta-6,9,12,15,18-enoyl-CoA | cytosol | 2.3.1.9, 2.3.1.16 | QQR15524_1 | -
7-methyl-3-oxo-6-octenoyl-CoA:acetyl-CoA C-acyltransferase | CoA + 7-Methyl-3-oxo-6-octenoyl-CoA ⇌ Acetyl-CoA + 5-Methylhex-4-enoyl-CoA | cytosol | 2.3.1.9, 2.3.1.16 | QQR15524_1 | -
3-methylcrotonyl-CoA:acetyl-CoA C-acyltransferase | CoA + 5-Methyl-3-oxo-4-hexenoyl-CoA ⇌ H+ + Acetyl-CoA + Dimethylacryloyl-CoA | cytosol | 2.3.1.9, 2.3.1.16 | QQR15524_1 | -
acetyl-CoA C-acyltransferase, putative / 3-ketoacyl-CoA thiolase, putative | CoA + 3alpha,7alpha-Dihydroxy-5beta-24-oxocholestanoyl-CoA → Propionyl-CoA + Chenodeoxyglycocholoyl-CoA | cytosol | 2.3.1.9, 2.3.1.16 | QQR15524_1 | -
3-ketoacyl-CoA thiolase | CoA + 3-Oxostearoyl-CoA → H+ + Acetyl-CoA + Palmitoyl-CoA | cytosol | 2.3.1.9, 2.3.1.16 | QQR15524_1 | -

Subsystem: jasmonic acid biosynthesis